AGORA2 Staphylococcus aureus M1578: Thiamine metabolism
Organism: Staphylococcus aureus M1578
12 reactions and 9 genes.

reaction | equation | compartment | EC | gene rule | PMID
4-amino-5-hydroxymethyl-2-methylpyrimidine synthetase | 5-amino-1-(5-phospho-D-ribosyl)imidazole + H2O → 4-Amino-5-hydroxymethyl-2-methylpyrimidine + glycolaldehyde + 0.5 O2 + phosphate | cytosol | - | - | -
hydroxymethylpyrimidine kinase (ATP) | 4-Amino-5-hydroxymethyl-2-methylpyrimidine + ATP → 4-Amino-2-methyl-5-phosphomethylpyrimidine + ADP + H+ | cytosol | 2.7.1.49 | UES_RS14220 | -
phosphomethylpyrimidine kinase | 4-Amino-2-methyl-5-phosphomethylpyrimidine + ATP → 2-Methyl-4-amino-5-hydroxymethylpyrimidine diphosphate + ADP | cytosol | 2.7.4.7 | 1158506.3.2004_18.peg | -
thiamine-phosphate diphosphorylase | 2-Methyl-4-amino-5-hydroxymethylpyrimidine diphosphate + 4-Methyl-5-(2-phosphoethyl)-thiazole + H+ → Diphosphate + Thiamin monophosphate | cytosol | 2.5.1.3 | UES_RS14210 | -
Thiamin Phosphatase | H2O + Thiamin monophosphate → phosphate + Thiamin | cytosol | 3.1.3.1, 3.1.3.100, 3.1.3.2 | - | -
Thiamin Pyrophosphokinase (Ec 2.7.6.2) | ATP + Thiamin → AMP + H+ + Thiamine diphosphate | cytosol | 2.7.6.2 | UES_RS09785 | -
thiaminase | H2O + Thiamin → 4-Amino-5-hydroxymethyl-2-methylpyrimidine + 4-Methyl-5-(2-hydroxyethyl)-thiazole + H+ | cytosol | 3.5.99.2 | UES_RS14225 | -
hydroxyethylthiazole kinase | 4-Methyl-5-(2-hydroxyethyl)-thiazole + ATP → 4-Methyl-5-(2-phosphoethyl)-thiazole + ADP + H+ | cytosol | 2.7.1.50 | UES_RS14215 | -
Thiamine-phosphate diphosphorylase | 2-Methyl-4-amino-5-hydroxymethylpyrimidine diphosphate + 4-Methyl-5-[2-(phosphonooxy)ethyl]-1,3-thiazole-2-carboxylate + 2 H+ ⇌ CO2 + Diphosphate + Thiamin monophosphate | cytosol | - | 1158506.3.2002_5.peg | -
4-amino-2-methyl-5-phosphomethylpyrimidine synthetase | 5-amino-1-(5-phospho-D-ribosyl)imidazole + H2O + NAD+ → 4-Amino-2-methyl-5-phosphomethylpyrimidine + 2 Formate + 3 H+ + NADH | cytosol | - | - | -
tRNA uracil 4-sulfurtransferase | Adenylyl-[ThiS protein] + S-sulfanylcysteine-[IscS protein] + NADPH ⇌ AMP + HS-[IscS protein] + NADP+ + Thiocarboxy-[ThiS protein] | cytosol | - | 1158506.3.1621_21.peg | -
thiazole phosphate synthesis | ATP + L-cysteine + 1-deoxy-D-xylulose 5-phosphate + L-tyrosine → 4-Hydroxy-benzyl alcohol + 4-Methyl-5-(2-phosphoethyl)-thiazole + L-alanine + AMP + CO2 + H2O + H+ + Diphosphate | cytosol | - | unknown genes and UES_RS11760 | -